Nucleotide salvage pathway in Bacteroides uniformis ATCC 8492
Subsystem of Bacteroides uniformis ATCC 8492 (zimmmermann-kogadeeva-group/GEMsembler), a genome-scale metabolic model of Bacteroides uniformis ATCC 8492. It holds 3 reactions and 2 genes.

reaction | equation | compartment | EC | gene rule | PMID
Adenine Phosphoribosyltransferase | Adenine + 5-Phospho-alpha-D-ribose 1-diphosphate => AMP + Diphosphate | cytoplasm | 2.4.2.7, 2.4.2.8 | 411479.1.peg.1294 | -
Guanine Phosphoribosyltransferase | Guanine + 5-Phospho-alpha-D-ribose 1-diphosphate => GMP + Diphosphate | cytoplasm | 2.4.2.22, 2.4.2.7, 2.4.2.8 | 411479.1.peg.66 | -
Hypoxanthine Phosphoribosyltransferase (Hypoxanthine) | Hypoxanthine + 5-Phospho-alpha-D-ribose 1-diphosphate => IMP + Diphosphate | cytoplasm | 2.4.2.8 | 411479.1.peg.66 | -

Genes: 411479.1.peg.1294, 411479.1.peg.66